urea cycle in an organism or community that the file does not name
Subsystem of Leptolyngbya_sp.O-77 (paromita98/RECONSTRUCTION-OF-GENOME-SCALE-METABOLIC-MODEL), a genome-scale metabolic model of an organism or community that the file does not name. It holds 4 reactions and 3 genes.

reaction | equation | compartment | EC | gene rule | PMID
Carbon-dioxide:ammonia ligase (ADP-forming,carbamate-phosphorylating) | H2O + CO2 + NH3 + 2 ATP -> Phosphate + 3 H+ + 2 ADP + Carbamoylphosphate | cytosol | 6.3.4.16, 2.7.2.5 | NZ_AP017367_1_739502_742792 | -
Carbamoyl-phosphate:L-ornithine carbamoyltransferase | Carbamoylphosphate + Ornithine -> Phosphate + H+ + Citrulline | cytosol | 2.1.3.3 | - | -
L-Citrulline:L-aspartate ligase (AMP-forming) | ATP + L-Aspartate + Citrulline -> PPi + 2 H+ + AMP + L-Argininosuccinate | cytosol | 6.3.4.5 | NZ_AP017367_1_1398239_1399429 | -
2-(Nomega-L-arginino)succinate arginine-lyase (fumarate-forming) | L-Argininosuccinate <-> Fumarate + L-Arginine | cytosol | 4.3.2.1 | NZ_AP017367_1_292109_293479 | -

Genes: NZ_AP017367_1_739502_742792, NZ_AP017367_1_292109_293479, NZ_AP017367_1_1398239_1399429